One subsystem of GCA_900200035.1 (dienerlab/2026_strain_course), a genome-scale metabolic model of an organism or community that the file does not name: 4 reactions and 1 gene.

1. S-Adenosyl-L-homocysteine homocysteinylribohydrolase, EC 3.2.2.9
   H2O + S-Adenosyl-homocysteine <=> Adenine + S-Ribosylhomocysteine  (cytosol)
   Genes: FZTC01000014_1_327

2. Methylthioadenosine methylthioribohydrolase, EC 3.2.2.9
   H2O + 5-Methylthioadenosine <=> Adenine + 5-Methylthio-D-ribose  (cytosol)
   Genes: FZTC01000014_1_327

3. 5'-deoxyadenosine nuclosidase, EC 3.2.2.9
   H2O + 5'-Deoxyadenosine <=> Adenine + 5'-deoxyribose  (cytosol)
   Genes: FZTC01000014_1_327

4. 5'-deoxyadenosine nuclosidase, EC 3.2.2.9
   H2O + 5'-Deoxyadenosine <=> Adenine + 5-Deoxy-D-ribose  (cytosol)
   Genes: FZTC01000014_1_327

Subsystem: S-methyl-5'-thioadenosine degradation IV